Terpenoid backbone biosynthesis - Novosphingobium sp. P6W
KEGG pathway nov00900
Organism: Novosphingobium sp. P6W (Prokaryotes > Bacteria > Alphaproteobacteria > Novosphingobium)
Projected from a reference pathway through KEGG orthologs, so not all of it need apply to this organism.
Class: Metabolism > Metabolism of terpenoids and polyketides

Terpenoids, also known as isoprenoids, are a large class of natural products consisting of isoprene (C5) units. There are two biosynthetic pathways, the mevalonate pathway and the non-mevalonate pathway or the MEP/DOXP pathway, for the terpenoid building blocks: isopentenyl diphosphate (IPP) and dimethylallyl diphosphate (DMAPP). The action of prenyltransferases then generates higher-order building blocks: geranyl diphosphate (GPP), farsenyl diphosphate (FPP), and geranylgeranyl diphosphate (GGPP), which are the precursors of monoterpenoids (C10), sesquiterpenoids (C15), and diterpenoids (C20), respectively. Condensation of these building blocks gives rise to the precursors of sterols (C30) and carotenoids (C40). The MEP/DOXP pathway is absent in higher animals and fungi, but in green plants the MEP/DOXP and mevalonate pathways co-exist in separate cellular compartments. The MEP/DOXP pathway, operating in the plastids, is responsible for the formation of essential oil monoterpenes and linalyl acetate, some sesquiterpenes, diterpenes, and carotenoids and phytol. The mevalonate pathway, operating in the cytosol, gives rise to triterpenes, sterols, and most sesquiterpenes.

[C5 isoprenoid biosynthesis, non-mevalonate pathway (module M00096, partly present)]
Step 1: D-Glyceraldehyde 3-phosphate + Pyruvate <=> 1-Deoxy-D-xylulose 5-phosphate. Pyruvate + D-Glyceraldehyde 3-phosphate <=> 1-Deoxy-D-xylulose 5-phosphate + CO2 (R05636, EC 2.2.1.7). Catalysed by 1-deoxy-D-xylulose-5-phosphate synthase: TQ38_016475.
Step 2: 1-Deoxy-D-xylulose 5-phosphate => 2-C-Methyl-D-erythritol 4-phosphate. 2-C-Methyl-D-erythritol 4-phosphate + NADP+ <=> 1-Deoxy-D-xylulose 5-phosphate + NADPH + H+ (R05688, EC 1.1.1.267). Catalysed by 1-deoxy-D-xylulose-5-phosphate reductoisomerase: TQ38_012125.
Step 3: 2-C-Methyl-D-erythritol 4-phosphate => 4-(Cytidine 5'-diphospho)-2-C-methyl-D-erythritol. 2-C-Methyl-D-erythritol 4-phosphate + CTP <=> 4-(Cytidine 5'-diphospho)-2-C-methyl-D-erythritol + Diphosphate (R05633, EC 2.7.7.60). Catalysed by 2-C-methyl-D-erythritol 4-phosphate cytidylyltransferase / 2-C-methyl-D-erythritol 2,4-cyclodiphosphate synthase: TQ38_009470.
Step 4: 4-(Cytidine 5'-diphospho)-2-C-methyl-D-erythritol => 2-Phospho-4-(cytidine 5'-diphospho)-2-C-methyl-D-erythritol. 4-(Cytidine 5'-diphospho)-2-C-methyl-D-erythritol + ATP <=> 2-Phospho-4-(cytidine 5'-diphospho)-2-C-methyl-D-erythritol + ADP (R05634, EC 2.7.1.148). Catalysed by 4-diphosphocytidyl-2-C-methyl-D-erythritol kinase: TQ38_011350.
Step 5: 2-Phospho-4-(cytidine 5'-diphospho)-2-C-methyl-D-erythritol => 2-C-Methyl-D-erythritol 2,4-cyclodiphosphate. 2-Phospho-4-(cytidine 5'-diphospho)-2-C-methyl-D-erythritol <=> 2-C-Methyl-D-erythritol 2,4-cyclodiphosphate + CMP (R05637, EC 4.6.1.12). Catalysed by 2-C-methyl-D-erythritol 4-phosphate cytidylyltransferase / 2-C-methyl-D-erythritol 2,4-cyclodiphosphate synthase: TQ38_009470.
Step 6: 2-C-Methyl-D-erythritol 2,4-cyclodiphosphate => 1-Hydroxy-2-methyl-2-butenyl 4-diphosphate. 2-C-Methyl-D-erythritol 2,4-cyclodiphosphate + 2 Reduced ferredoxin <=> 1-Hydroxy-2-methyl-2-butenyl 4-diphosphate + H2O + 2 Oxidized ferredoxin (R08689, EC 1.17.7.1). Catalysed by (E)-4-hydroxy-3-methylbut-2-enyl-diphosphate synthase: TQ38_001690. Alternatively: 1-Hydroxy-2-methyl-2-butenyl 4-diphosphate + H2O + Oxidized flavodoxin <=> 2-C-Methyl-D-erythritol 2,4-cyclodiphosphate + Reduced flavodoxin (R10859, EC 1.17.7.3). Catalysed by (E)-4-hydroxy-3-methylbut-2-enyl-diphosphate synthase: TQ38_001690.
Step 7: 1-Hydroxy-2-methyl-2-butenyl 4-diphosphate => Isopentenyl diphosphate. 1-Hydroxy-2-methyl-2-butenyl 4-diphosphate + 2 Reduced ferredoxin + 2 H+ <=> Isopentenyl diphosphate + 2 Oxidized ferredoxin + H2O (R05884, EC 1.17.7.4). Catalysed by 4-hydroxy-3-methylbut-2-en-1-yl diphosphate reductase: TQ38_006560, ispH (TQ38_008560).
Step 8: Isopentenyl diphosphate <=> Dimethylallyl diphosphate. Reaction R01123. No gene is listed for this step.

[C10-C20 isoprenoid biosynthesis, bacteria (module M00364, partly present)]
Step 1: Dimethylallyl diphosphate + Isopentenyl diphosphate => Geranyl diphosphate. Dimethylallyl diphosphate + Isopentenyl diphosphate <=> Diphosphate + Geranyl diphosphate (R01658, EC 2.5.1.1). Catalysed by farnesyl diphosphate synthase: TQ38_010150.
Step 2: Geranyl diphosphate + Isopentenyl diphosphate => trans,trans-Farnesyl diphosphate. Geranyl diphosphate + Isopentenyl diphosphate <=> Diphosphate + trans,trans-Farnesyl diphosphate (R02003, EC 2.5.1.10). Catalysed by farnesyl diphosphate synthase: TQ38_010150.
Step 3: trans,trans-Farnesyl diphosphate + Isopentenyl diphosphate => Geranylgeranyl diphosphate. Reaction R02061. No gene is listed for this step.

[Further reactions]
- Acetyl-CoA <=> Acetoacetyl-CoA. 2 Acetyl-CoA <=> CoA + Acetoacetyl-CoA (R00238, EC 2.3.1.16, 2.3.1.9). Catalysed by acetyl-CoA C-acetyltransferase: TQ38_008195, TQ38_010715, TQ38_011180, TQ38_023000, TQ38_026785, TQ38_027195, TQ38_027525, TQ38_028120.
- 1-Hydroxy-2-methyl-2-butenyl 4-diphosphate => Dimethylallyl diphosphate. Dimethylallyl diphosphate + 2 Oxidized ferredoxin + H2O <=> 1-Hydroxy-2-methyl-2-butenyl 4-diphosphate + 2 Reduced ferredoxin + 2 H+ (R08210, EC 1.17.7.4). Catalysed by 4-hydroxy-3-methylbut-2-en-1-yl diphosphate reductase: TQ38_006560, ispH.
- trans,trans-Farnesyl diphosphate => di-trans,poly-cis-Undecaprenyl diphosphate. trans,trans-Farnesyl diphosphate + 8 Isopentenyl diphosphate <=> di-trans,poly-cis-Undecaprenyl diphosphate + 8 Diphosphate (R06447, EC 2.5.1.31). Catalysed by undecaprenyl diphosphate synthase: uppS (TQ38_012135).
- trans,trans-Farnesyl diphosphate => all-trans-Octaprenyl diphosphate. trans,trans-Farnesyl diphosphate + 5 Isopentenyl diphosphate <=> all-trans-Octaprenyl diphosphate + 5 Diphosphate (R09248, EC 2.5.1.90). Catalysed by octaprenyl-diphosphate synthase: TQ38_007055.

[Compounds on the reference map, across all species]
Pyruvate; Acetyl-CoA; D-Glyceraldehyde 3-phosphate; Isopentenyl diphosphate; Dimethylallyl diphosphate; Acetoacetyl-CoA; Geranyl diphosphate; Geranylgeranyl diphosphate; (S)-3-Hydroxy-3-methylglutaryl-CoA; (R)-Mevalonate; trans,trans-Farnesyl diphosphate; (R)-5-Phosphomevalonate; (2E,6E)-Farnesol; (R)-5-Diphosphomevalonate; all-trans-Hexaprenyl diphosphate; cis-1,4-Polyisoprene; 2-trans,6-trans-Farnesal; all-trans-Nonaprenyl diphosphate; all-trans-Octaprenyl diphosphate; all-trans-Heptaprenyl diphosphate; all-trans-Pentaprenyl diphosphate; Protein C-terminal S-farnesyl-L-cysteine; di-trans,poly-cis-Undecaprenyl diphosphate; Protein C-terminal S-farnesyl-L-cysteine methyl ester; Phytyl diphosphate; ditrans,polycis-Polyprenyl diphosphate; Polyprenol; 2-C-Methyl-D-erythritol 4-phosphate; 4-(Cytidine 5'-diphospho)-2-C-methyl-D-erythritol; 2-Phospho-4-(cytidine 5'-diphospho)-2-C-methyl-D-erythritol; 1-Deoxy-D-xylulose 5-phosphate; 2-C-Methyl-D-erythritol 2,4-cyclodiphosphate; 1-Hydroxy-2-methyl-2-butenyl 4-diphosphate; Isoprene; 2-cis,6-trans-Farnesyl diphosphate; all-trans-Decaprenyl diphosphate; trans,octacis-Decaprenyl diphosphate; Farnesylcysteine; 2-cis,6-cis-Farnesyl diphosphate; tritrans,heptacis-Undecaprenyl diphosphate; trans,polycis-Polyprenyl diphosphate; S-Farnesyl protein; trans,trans-Farnesyl phosphate; Isopentenyl phosphate; (R)-Mevalonate 3-phosphate; (R)-Mevalonate 3,5-bisphosphate; trans-Anhydromevalonate 5-phosphate

[Related pathways]
- Glycolysis / Gluconeogenesis; Steroid biosynthesis; Ubiquinone and other terpenoid-quinone biosynthesis; Cysteine and methionine metabolism; Carotenoid biosynthesis
